One subsystem of AGORA2 Cronobacter sakazakii 696, a genome-scale metabolic model of Cronobacter sakazakii 696, version 2.01: 30 reactions and 46 genes.

- N-acetyl-L-glutamate(2-) + ATP -> N-acetyl-L-gamma-glutamyl phosphate(3-) + ADP in the cytosol. acetylglutamate kinase (EC 2.7.2.8), encoded by (WP_007766264.1 or BN128_RS20425) or (WP_007766264.1 or BN128_RS20425).
- N(2)-acetyl-L-ornithine + 2-Oxoglutarate <-> 2-acetamido-5-oxopentanoate + L-glutamate in the cytosol. acetylornithine transaminase (EC 2.6.1.11), encoded by WP_052525067.1 or BN128_RS25130 or BN128_RS25125.
- ATP + L-glutamate -> ADP + L-Glutamate 5-phosphate in the cytosol. glutamate 5-kinase (EC 2.7.2.11), encoded by BN128_RS01620 or proB.
- S-Adenosyl-L-methionine + H+ -> S-Adenosylmethioninamine + CO2 in the cytosol. Adenosylmethionine Decarboxylase (EC 4.1.1.50), encoded by BN128_RS01050.
- L-arginine + H2O -> L-citrulline + Ammonium in the cytosol. Arginine deiminase (EC 3.5.3.6), encoded by (BN128_RS05630 or WP_007866194.1) or (WP_007866194.1 or BN128_RS05630).
- L-arginine + H+ -> agmatinium(2+) + CO2 in the cytosol. arginine decarboxylase (EC 4.1.1.19), encoded by BN128_RS16340 or speA.
- agmatinium(2+) + H2O -> Putrescine + Urea in the cytosol. agmatinase (EC 3.5.3.11), encoded by WP_004385642.1 or BN128_RS16335.
- Putrescine + Spermidine <-> trimethylenediaminium + Homospermidine in the cytosol. Spermidine:putrescine 4-aminobutyltransferase, encoded by BN128_RS26955.
- 2 Putrescine <-> Homospermidine + Ammonium in the cytosol. Putrescine:putrescine 4-aminobutyltransferase (ammonia-forming), encoded by BN128_RS26955.
- 2-Oxoglutarate + Putrescine -> 4-Aminobutanal + L-glutamate in the cytosol. Putrescine Transaminase (EC 2.6.1.29), encoded by BN128_RS22765 or WP_007872976.1.
- 4-Guanidinobutanoate + H2O <-> 4-Aminobutanoate + Urea in the cytosol. 4-Guanidinobutanoate amidinohydrolase, encoded by WP_007866091.1 or BN128_RS05220.
- 4-Aminobutanoate + L-arginine <-> 4-Guanidinobutanoate + Ornithine in the cytosol. L-Arginine:glycine amidinotransferase, encoded by BN128_RS10415.
- L-arginine <-> D-arginine in the cytosol. Arginine racemase, encoded by BN128_RS21705.
- L-arginine + Succinyl-CoA -> CoA + H+ + N2-Succinyl-L-arginine in the cytosol. Arginine succinyltransferase (EC 2.3.1.109), encoded by BN128_RS07520 or WP_071989957.1.
- 2 H2O + 2 H+ + N2-Succinyl-L-arginine -> CO2 + 2 Ammonium + N2-Succinyl-L-ornithine in the cytosol. Succinylarginine dihydrolase (EC 2.6.1.69), encoded by (BN128_RS07555 or WP_044593801.1) or (BN128_RS05630 or WP_007866194.1).
- ATP + CO2 + Ammonium <-> ADP + Carbamoyl phosphate + 2 H+ in the cytosol. Carbamate kinase (EC 2.7.2.2), encoded by WP_007866195.1 or BN128_RS05635.
- N(2)-acetyl-L-ornithine + Carbamoyl phosphate -> N-Acetyl-L-citrulline + phosphate in the cytosol. N-acetylornithine carbamoyltransferase (EC 2.1.3.9), encoded by BN128_RS16325 or tkt.
- 2-Oxoglutarate + erythro-4-hydroxy-L-glutamate(1-) -> 4-hydroxy-2-oxoglutarate(2-) + L-glutamate in the cytosol. L-Erythro-4-Hydroxyglutamate:2-Oxoglutarate Aminotransferase (EC 2.6.1.1), encoded by BN128_RS06410 or BN128_RS23410.
- 4-hydroxy-2-oxoglutarate(2-) <-> glyoxylate + Pyruvate in the cytosol. 2-dehydro-3-deoxy-phosphogluconate aldolase (EC 4.1.2.14), encoded by ((BN128_RS11390 or BN128_RS17060 or WP_007871049.1 or WP_007868642.1) and (WP_007868642.1 or BN128_RS11390)) or (BN128_RS11390 or BN128_RS17060 or WP_007871049.1 or WP_007868642.1).
- gamma-glutamyl-gamma-butyraldehyde + H2O + NADP+ <-> gamma-glutamyl-gamma aminobutyric acid + 2 H+ + NADPH in the cytosol. gamma-glutamyl-gamma aminobutyric acid dehydrogenase (EC 1.2.1.-), encoded by BN128_RS08125 or (BN128_RS18800 or WP_007871679.1).
- gamma-glutamyl-gamma-butyraldehyde + H2O + NAD+ <-> gamma-glutamyl-gamma aminobutyric acid + 2 H+ + NADH in the cytosol. Gamma-glutamyl-gamma aminobutyric acid dehydrogenase, NAD (EC 1.2.1.-), encoded by BN128_RS08125 or (BN128_RS18800 or WP_007871679.1).
- 5-Methylthio-5-deoxy-D-ribulose 1-phosphate -> 2,3-diketo-5-methylthio-1-phosphopentane + H2O in the cytosol. 5-Methylthio-5-Deoxy-D-Ribulose 1-Phosphate Dehydratase (EC 4.2.1.109), encoded by BN128_RS03890.
- 5-Methylthioadenosine + H2O -> 5-Methylthio-D-ribose + Adenine in the cytosol. methylthioadenosine nucleosidase (EC 3.2.2.16), encoded by BN128_RS01250 and BN128_RS01250.
- 5-Methylthio-D-ribose + ATP -> 5-Methylthio-5-deoxy-D-ribose 1-phosphate + ADP + H+ in the cytosol. 5-methylthioribose kinase (EC 2.7.1.100), encoded by BN128_RS14195.
- NADP+ + L-proline <-> 1-Pyrroline-5-carboxylate + 2 H+ + NADPH in the cytosol. L-ProlineNADP+ 5-oxidoreductase (EC 1.5.1.2), encoded by WP_007865121.1 or BN128_RS02870.
- NAD+ + L-proline -> 1-Pyrroline-5-carboxylate + 2 H+ + NADH in the cytosol. L-ProlineNAD+ 5-Oxidoreductase (EC 1.5.1.2, 1.5.99.8), encoded by WP_007865121.1 or BN128_RS02870.
- FAD + L-proline -> 1-Pyrroline-5-carboxylate + FADH2 + H+ in the cytosol. Proline Dehydrogenase (EC 1.5.-.-, 1.5.99.8), encoded by BN128_RS06700.
- trans-4-hydroxy-L-proline + FAD <-> L-1-Pyrroline-3-hydroxy-5-carboxylate + FADH2 + H+ in the cytosol. Proline dehydrogenase (trans-4-Hydroxy-L-proline) (EC 1.5.99.8), encoded by BN128_RS06700.
- Acetyl-CoA + Spermidine -> N(1)-acetylspermidinium(2+) + CoA + H+ in the cytosol. Spermidine acetyltransferase (EC 2.3.1.57), encoded by BN128_RS09775 or speG.
- Acetyl-CoA + Spermidine -> CoA + H+ + N(8)-acetylspermidinium(2+) in the cytosol. Spermidine acetyltransferase (N8) (EC 2.3.1.57, 2.6.1.29), encoded by BN128_RS09775 or speG.

Genes: WP_007866091.1, BN128_RS05220, WP_007766264.1, BN128_RS20425, BN128_RS16325, tkt, WP_052525067.1, BN128_RS25130, BN128_RS25125, BN128_RS01050, WP_004385642.1, BN128_RS16335, BN128_RS10415, BN128_RS05630, WP_007866194.1, BN128_RS16340, speA, BN128_RS21705, BN128_RS07520, WP_071989957.1, WP_007866195.1, BN128_RS05635, BN128_RS11390, BN128_RS17060, WP_007871049.1, WP_007868642.1, BN128_RS06410, BN128_RS23410, BN128_RS08125, BN128_RS18800, WP_007871679.1, BN128_RS01620, proB, BN128_RS03890, BN128_RS01250, BN128_RS14195, WP_007865121.1, BN128_RS02870, BN128_RS06700, BN128_RS26955, BN128_RS22765, WP_007872976.1, BN128_RS07555, WP_044593801.1, BN128_RS09775, speG

Subsystem: Arginine and proline metabolism